One subsystem of HepG2_ecModel_protConstrained (SysBioChalmers/EnzymeConstrained_humanModels), a genome-scale metabolic model of an organism or community that the file does not name: 15144 reactions and 1271 genes (part 17 of 68).
The model file names no subsystems; reactions are grouped by the subsystem or pathway that their identifiers have in BiGG, VMH, KEGG or MetaCyc, so a group may be only a fragment of its pathway.

reaction | equation | compartment | EC | gene rule | PMID
(No8) | 4.90167e-08 prot_P30084 [extracellular] + pmet_HMR_1068 [cytosol] → 12,13-epoxy-(6Z,9Z)-octadecadienoic acid [cytosol] + acetyl-CoA [cytosol] + AMP [cytosol] + H2O2 [cytosol] + NADH [cytosol] + PPi [cytosol] | several | - | - | -
(No10) | 1.41723e-06 prot_P51659 [extracellular] + pmet_HMR_1068 [cytosol] → 12,13-epoxy-(6Z,9Z)-octadecadienoic acid [cytosol] + acetyl-CoA [cytosol] + AMP [cytosol] + H2O2 [cytosol] + NADH [cytosol] + PPi [cytosol] | several | - | - | -
(No11) | 1.87688e-05 prot_P55084 [extracellular] + pmet_HMR_1068 [cytosol] → 12,13-epoxy-(6Z,9Z)-octadecadienoic acid [cytosol] + acetyl-CoA [cytosol] + AMP [cytosol] + H2O2 [cytosol] + NADH [cytosol] + PPi [cytosol] | several | - | - | -
(No12) | 1.52877e-07 prot_Q16836 [extracellular] + pmet_HMR_1068 [cytosol] → 12,13-epoxy-(6Z,9Z)-octadecadienoic acid [cytosol] + acetyl-CoA [cytosol] + AMP [cytosol] + H2O2 [cytosol] + NADH [cytosol] + PPi [cytosol] | several | - | - | -
(No13) | 0.00957854 prot_O14975 [extracellular] + pmet_HMR_1068 [cytosol] → 12,13-epoxy-(6Z,9Z)-octadecadienoic acid [cytosol] + acetyl-CoA [cytosol] + AMP [cytosol] + H2O2 [cytosol] + NADH [cytosol] + PPi [cytosol] | several | - | - | -
(No14) | 4.62963e-05 prot_Q5K4L6 [extracellular] + pmet_HMR_1068 [cytosol] → 12,13-epoxy-(6Z,9Z)-octadecadienoic acid [cytosol] + acetyl-CoA [cytosol] + AMP [cytosol] + H2O2 [cytosol] + NADH [cytosol] + PPi [cytosol] | several | - | - | -
(No16) | 12.8601 prot_Q15067 [extracellular] + pmet_HMR_1068 [cytosol] → 12,13-epoxy-(6Z,9Z)-octadecadienoic acid [cytosol] + acetyl-CoA [cytosol] + AMP [cytosol] + H2O2 [cytosol] + NADH [cytosol] + PPi [cytosol] | several | - | - | -
(No17) | 4.62963e-05 prot_Q96CM8 [extracellular] + pmet_HMR_1068 [cytosol] → 12,13-epoxy-(6Z,9Z)-octadecadienoic acid [cytosol] + acetyl-CoA [cytosol] + AMP [cytosol] + H2O2 [cytosol] + NADH [cytosol] + PPi [cytosol] | several | - | - | -
(No18) | 4.62963e-05 prot_Q6P1M0 [extracellular] + pmet_HMR_1068 [cytosol] → 12,13-epoxy-(6Z,9Z)-octadecadienoic acid [cytosol] + acetyl-CoA [cytosol] + AMP [cytosol] + H2O2 [cytosol] + NADH [cytosol] + PPi [cytosol] | several | - | - | -
(No19) | 1.87688e-05 prot_P42765 [extracellular] + pmet_HMR_1068 [cytosol] → 12,13-epoxy-(6Z,9Z)-octadecadienoic acid [cytosol] + acetyl-CoA [cytosol] + AMP [cytosol] + H2O2 [cytosol] + NADH [cytosol] + PPi [cytosol] | several | - | - | -
(No20) | 4.62963e-05 prot_Q4G176 [extracellular] + pmet_HMR_1068 [cytosol] → 12,13-epoxy-(6Z,9Z)-octadecadienoic acid [cytosol] + acetyl-CoA [cytosol] + AMP [cytosol] + H2O2 [cytosol] + NADH [cytosol] + PPi [cytosol] | several | - | - | -
(No21) | 8.41751e-07 prot_Q86TX2 [extracellular] + pmet_HMR_1068 [cytosol] → 12,13-epoxy-(6Z,9Z)-octadecadienoic acid [cytosol] + acetyl-CoA [cytosol] + AMP [cytosol] + H2O2 [cytosol] + NADH [cytosol] + PPi [cytosol] | several | - | - | -
(No22) | 4.56121e-06 prot_Q9UHK6 [extracellular] + pmet_HMR_1068 [cytosol] → 12,13-epoxy-(6Z,9Z)-octadecadienoic acid [cytosol] + acetyl-CoA [cytosol] + AMP [cytosol] + H2O2 [cytosol] + NADH [cytosol] + PPi [cytosol] | several | - | - | -
(No1) | 1.87688e-05 prot_P09110 [extracellular] + pmet_HMR_1070 [cytosol] → 8,9-epoxy-(5Z)-tetradecenoic acid [cytosol] + acetyl-CoA [cytosol] + AMP [cytosol] + H2O2 [cytosol] + NADH [cytosol] + PPi [cytosol] | several | - | - | -
(No2) | 1.52877e-07 prot_Q99714 [extracellular] + pmet_HMR_1070 [cytosol] → 8,9-epoxy-(5Z)-tetradecenoic acid [cytosol] + acetyl-CoA [cytosol] + AMP [cytosol] + H2O2 [cytosol] + NADH [cytosol] + PPi [cytosol] | several | - | - | -
(No3) | 2.38368e-06 prot_P40939 [extracellular] + pmet_HMR_1070 [cytosol] → 8,9-epoxy-(5Z)-tetradecenoic acid [cytosol] + acetyl-CoA [cytosol] + AMP [cytosol] + H2O2 [cytosol] + NADH [cytosol] + PPi [cytosol] | several | - | - | -
(No4) | 12.8601 prot_O15254 [extracellular] + pmet_HMR_1070 [cytosol] → 8,9-epoxy-(5Z)-tetradecenoic acid [cytosol] + acetyl-CoA [cytosol] + AMP [cytosol] + H2O2 [cytosol] + NADH [cytosol] + PPi [cytosol] | several | - | - | -
(No5) | 8.41751e-07 prot_O00154 [extracellular] + pmet_HMR_1070 [cytosol] → 8,9-epoxy-(5Z)-tetradecenoic acid [cytosol] + acetyl-CoA [cytosol] + AMP [cytosol] + H2O2 [cytosol] + NADH [cytosol] + PPi [cytosol] | several | - | - | -
(No6) | 1.59642e-07 prot_O14734 [extracellular] + pmet_HMR_1070 [cytosol] → 8,9-epoxy-(5Z)-tetradecenoic acid [cytosol] + acetyl-CoA [cytosol] + AMP [cytosol] + H2O2 [cytosol] + NADH [cytosol] + PPi [cytosol] | several | - | - | -
(No8) | 4.90167e-08 prot_P30084 [extracellular] + pmet_HMR_1070 [cytosol] → 8,9-epoxy-(5Z)-tetradecenoic acid [cytosol] + acetyl-CoA [cytosol] + AMP [cytosol] + H2O2 [cytosol] + NADH [cytosol] + PPi [cytosol] | several | - | - | -
(No10) | 1.41723e-06 prot_P51659 [extracellular] + pmet_HMR_1070 [cytosol] → 8,9-epoxy-(5Z)-tetradecenoic acid [cytosol] + acetyl-CoA [cytosol] + AMP [cytosol] + H2O2 [cytosol] + NADH [cytosol] + PPi [cytosol] | several | - | - | -
(No11) | 1.87688e-05 prot_P55084 [extracellular] + pmet_HMR_1070 [cytosol] → 8,9-epoxy-(5Z)-tetradecenoic acid [cytosol] + acetyl-CoA [cytosol] + AMP [cytosol] + H2O2 [cytosol] + NADH [cytosol] + PPi [cytosol] | several | - | - | -
(No12) | 1.52877e-07 prot_Q16836 [extracellular] + pmet_HMR_1070 [cytosol] → 8,9-epoxy-(5Z)-tetradecenoic acid [cytosol] + acetyl-CoA [cytosol] + AMP [cytosol] + H2O2 [cytosol] + NADH [cytosol] + PPi [cytosol] | several | - | - | -
(No13) | 0.00957854 prot_O14975 [extracellular] + pmet_HMR_1070 [cytosol] → 8,9-epoxy-(5Z)-tetradecenoic acid [cytosol] + acetyl-CoA [cytosol] + AMP [cytosol] + H2O2 [cytosol] + NADH [cytosol] + PPi [cytosol] | several | - | - | -
(No14) | 4.62963e-05 prot_Q5K4L6 [extracellular] + pmet_HMR_1070 [cytosol] → 8,9-epoxy-(5Z)-tetradecenoic acid [cytosol] + acetyl-CoA [cytosol] + AMP [cytosol] + H2O2 [cytosol] + NADH [cytosol] + PPi [cytosol] | several | - | - | -
(No16) | 12.8601 prot_Q15067 [extracellular] + pmet_HMR_1070 [cytosol] → 8,9-epoxy-(5Z)-tetradecenoic acid [cytosol] + acetyl-CoA [cytosol] + AMP [cytosol] + H2O2 [cytosol] + NADH [cytosol] + PPi [cytosol] | several | - | - | -
(No17) | 4.62963e-05 prot_Q96CM8 [extracellular] + pmet_HMR_1070 [cytosol] → 8,9-epoxy-(5Z)-tetradecenoic acid [cytosol] + acetyl-CoA [cytosol] + AMP [cytosol] + H2O2 [cytosol] + NADH [cytosol] + PPi [cytosol] | several | - | - | -
(No18) | 4.62963e-05 prot_Q6P1M0 [extracellular] + pmet_HMR_1070 [cytosol] → 8,9-epoxy-(5Z)-tetradecenoic acid [cytosol] + acetyl-CoA [cytosol] + AMP [cytosol] + H2O2 [cytosol] + NADH [cytosol] + PPi [cytosol] | several | - | - | -
(No19) | 1.87688e-05 prot_P42765 [extracellular] + pmet_HMR_1070 [cytosol] → 8,9-epoxy-(5Z)-tetradecenoic acid [cytosol] + acetyl-CoA [cytosol] + AMP [cytosol] + H2O2 [cytosol] + NADH [cytosol] + PPi [cytosol] | several | - | - | -
(No20) | 4.62963e-05 prot_Q4G176 [extracellular] + pmet_HMR_1070 [cytosol] → 8,9-epoxy-(5Z)-tetradecenoic acid [cytosol] + acetyl-CoA [cytosol] + AMP [cytosol] + H2O2 [cytosol] + NADH [cytosol] + PPi [cytosol] | several | - | - | -
(No21) | 8.41751e-07 prot_Q86TX2 [extracellular] + pmet_HMR_1070 [cytosol] → 8,9-epoxy-(5Z)-tetradecenoic acid [cytosol] + acetyl-CoA [cytosol] + AMP [cytosol] + H2O2 [cytosol] + NADH [cytosol] + PPi [cytosol] | several | - | - | -
(No22) | 4.56121e-06 prot_Q9UHK6 [extracellular] + pmet_HMR_1070 [cytosol] → 8,9-epoxy-(5Z)-tetradecenoic acid [cytosol] + acetyl-CoA [cytosol] + AMP [cytosol] + H2O2 [cytosol] + NADH [cytosol] + PPi [cytosol] | several | - | - | -
(No1) | 0.000606502 prot_Q9HBI6 [extracellular] + pmet_HMR_1071 [cytosol] → 12,20-diHETE [cytosol] + H2O [cytosol] + NADP+ [cytosol] | several | - | - | -
(No1) | 0.000606502 prot_Q9HBI6 [extracellular] + pmet_HMR_1072 [endoplasmic reticulum] → 12,20-diHETE [endoplasmic reticulum] + H2O [endoplasmic reticulum] + NADP+ [endoplasmic reticulum] | several | - | - | -
(No1) | pmet_HMR_1074 [cytosol] + 3.7037e-06 prot_Q14914 [extracellular] → 12-hetre [cytosol] + NAD+ [cytosol] | several | - | - | -
(No2) | 4.78927e-05 prot_Q53GQ0 [extracellular] + pmet_HMR_1074 [cytosol] → 12-hetre [cytosol] + NAD+ [cytosol] | several | - | - | -
(No1) | 8.41751e-07 prot_O00154 [extracellular] + pmet_HMR_3015 [peroxisome] → arachidonate [peroxisome] + CoA [peroxisome] | several | - | - | -
(No3) | 2.442e-05 prot_P50897 [extracellular] + pmet_HMR_3015 [peroxisome] → arachidonate [peroxisome] + CoA [peroxisome] | several | - | - | -
(No4) | 8.41751e-07 prot_Q86TX2 [extracellular] + pmet_HMR_3015 [peroxisome] → arachidonate [peroxisome] + CoA [peroxisome] | several | - | - | -
(No1) | 0.000133547 prot_P09960 [extracellular] + pmet_HMR_1080 [cytosol] → leukotriene B4 [cytosol] | several | - | - | -
(No2) | pmet_HMR_1080 [cytosol] + 1.86428e-05 prot_Q9H4A4 [extracellular] → leukotriene B4 [cytosol] | several | - | - | -
(No5) | pmet_HMR_1088 [cytosol] + 6.49013e-05 prot_Q9Y371 [extracellular] → acetyl-CoA [cytosol] + leukotriene E4 [cytosol] | several | - | - | -
(No7) | pmet_HMR_1088 [cytosol] + 3.10945e-08 prot_Q9NST1 [extracellular] → acetyl-CoA [cytosol] + leukotriene E4 [cytosol] | several | - | - | -
(No8) | pmet_HMR_1088 [cytosol] + 9.25926e-05 prot_P41227 [extracellular] → acetyl-CoA [cytosol] + leukotriene E4 [cytosol] | several | - | - | -
(No10) | pmet_HMR_1088 [cytosol] + 9.4162e-06 prot_Q8NCC3 [extracellular] → acetyl-CoA [cytosol] + leukotriene E4 [cytosol] | several | - | - | -
(No12) | pmet_HMR_1088 [cytosol] + 9.4162e-06 prot_O15498 [extracellular] → acetyl-CoA [cytosol] + leukotriene E4 [cytosol] | several | - | - | -
(No14) | pmet_HMR_1088 [cytosol] + 9.4162e-06 prot_Q86UY6 [extracellular] → acetyl-CoA [cytosol] + leukotriene E4 [cytosol] | several | - | - | -
(No15) | pmet_HMR_1088 [cytosol] + 0.000383894 prot_Q6P1A2 [extracellular] → acetyl-CoA [cytosol] + leukotriene E4 [cytosol] | several | - | - | -
(No16) | pmet_HMR_1088 [cytosol] + 0.00154321 prot_Q9GZZ1 [extracellular] → acetyl-CoA [cytosol] + leukotriene E4 [cytosol] | several | - | - | -
(No18) | pmet_HMR_1088 [cytosol] + 9.4162e-06 prot_Q92604 [extracellular] → acetyl-CoA [cytosol] + leukotriene E4 [cytosol] | several | - | - | -
(No19) | pmet_HMR_1088 [cytosol] + 9.4162e-06 prot_Q96N66 [extracellular] → acetyl-CoA [cytosol] + leukotriene E4 [cytosol] | several | - | - | -
(No20) | pmet_HMR_1088 [cytosol] + 9.4162e-06 prot_Q9H0A0 [extracellular] → acetyl-CoA [cytosol] + leukotriene E4 [cytosol] | several | - | - | -
(No22) | pmet_HMR_1088 [cytosol] + 9.4162e-06 prot_Q5FWF5 [extracellular] → acetyl-CoA [cytosol] + leukotriene E4 [cytosol] | several | - | - | -
(No24) | 9.4162e-06 prot_Q9Y234 [extracellular] + pmet_HMR_1088 [cytosol] → acetyl-CoA [cytosol] + leukotriene E4 [cytosol] | several | - | - | -
(No25) | pmet_HMR_1088 [cytosol] + 0.000383894 prot_Q8NF37 [extracellular] → acetyl-CoA [cytosol] + leukotriene E4 [cytosol] | several | - | - | -
(No27) | pmet_HMR_1088 [cytosol] + 9.4162e-06 prot_Q9C0B5 [extracellular] → acetyl-CoA [cytosol] + leukotriene E4 [cytosol] | several | - | - | -
(No31) | pmet_HMR_1088 [cytosol] + 9.4162e-06 prot_Q56NI9 [extracellular] → acetyl-CoA [cytosol] + leukotriene E4 [cytosol] | several | - | - | -
(No32) | pmet_HMR_1088 [cytosol] + 9.4162e-06 prot_Q6UWP7 [extracellular] → acetyl-CoA [cytosol] + leukotriene E4 [cytosol] | several | - | - | -
(No33) | pmet_HMR_1088 [cytosol] + 0.00154321 prot_P61599 [extracellular] → acetyl-CoA [cytosol] + leukotriene E4 [cytosol] | several | - | - | -
(No35) | pmet_HMR_1088 [cytosol] + 9.4162e-06 prot_Q8IZN3 [extracellular] → acetyl-CoA [cytosol] + leukotriene E4 [cytosol] | several | - | - | -
(No38) | pmet_HMR_1088 [cytosol] + 9.4162e-06 prot_Q8IUH4 [extracellular] → acetyl-CoA [cytosol] + leukotriene E4 [cytosol] | several | - | - | -
(No42) | pmet_HMR_1088 [cytosol] + 9.4162e-06 prot_Q8IUH5 [extracellular] → acetyl-CoA [cytosol] + leukotriene E4 [cytosol] | several | - | - | -
(No45) | pmet_HMR_1088 [cytosol] + 9.4162e-06 prot_Q9NUE0 [extracellular] → acetyl-CoA [cytosol] + leukotriene E4 [cytosol] | several | - | - | -
(No5) | 6.49013e-05 prot_Q9Y371 [extracellular] + pmet_HMR_1091 [nucleus] → acetyl-CoA [nucleus] + leukotriene E4 [nucleus] | several | - | - | -
(No7) | 3.10945e-08 prot_Q9NST1 [extracellular] + pmet_HMR_1091 [nucleus] → acetyl-CoA [nucleus] + leukotriene E4 [nucleus] | several | - | - | -
(No8) | 9.25926e-05 prot_P41227 [extracellular] + pmet_HMR_1091 [nucleus] → acetyl-CoA [nucleus] + leukotriene E4 [nucleus] | several | - | - | -
(No10) | 9.4162e-06 prot_Q8NCC3 [extracellular] + pmet_HMR_1091 [nucleus] → acetyl-CoA [nucleus] + leukotriene E4 [nucleus] | several | - | - | -
(No12) | 9.4162e-06 prot_O15498 [extracellular] + pmet_HMR_1091 [nucleus] → acetyl-CoA [nucleus] + leukotriene E4 [nucleus] | several | - | - | -
(No14) | 9.4162e-06 prot_Q86UY6 [extracellular] + pmet_HMR_1091 [nucleus] → acetyl-CoA [nucleus] + leukotriene E4 [nucleus] | several | - | - | -
(No15) | 0.000383894 prot_Q6P1A2 [extracellular] + pmet_HMR_1091 [nucleus] → acetyl-CoA [nucleus] + leukotriene E4 [nucleus] | several | - | - | -
(No16) | 0.00154321 prot_Q9GZZ1 [extracellular] + pmet_HMR_1091 [nucleus] → acetyl-CoA [nucleus] + leukotriene E4 [nucleus] | several | - | - | -
(No18) | 9.4162e-06 prot_Q92604 [extracellular] + pmet_HMR_1091 [nucleus] → acetyl-CoA [nucleus] + leukotriene E4 [nucleus] | several | - | - | -
(No19) | 9.4162e-06 prot_Q96N66 [extracellular] + pmet_HMR_1091 [nucleus] → acetyl-CoA [nucleus] + leukotriene E4 [nucleus] | several | - | - | -
(No20) | 9.4162e-06 prot_Q9H0A0 [extracellular] + pmet_HMR_1091 [nucleus] → acetyl-CoA [nucleus] + leukotriene E4 [nucleus] | several | - | - | -
(No22) | 9.4162e-06 prot_Q5FWF5 [extracellular] + pmet_HMR_1091 [nucleus] → acetyl-CoA [nucleus] + leukotriene E4 [nucleus] | several | - | - | -
(No24) | 9.4162e-06 prot_Q9Y234 [extracellular] + pmet_HMR_1091 [nucleus] → acetyl-CoA [nucleus] + leukotriene E4 [nucleus] | several | - | - | -
(No25) | 0.000383894 prot_Q8NF37 [extracellular] + pmet_HMR_1091 [nucleus] → acetyl-CoA [nucleus] + leukotriene E4 [nucleus] | several | - | - | -
(No27) | 9.4162e-06 prot_Q9C0B5 [extracellular] + pmet_HMR_1091 [nucleus] → acetyl-CoA [nucleus] + leukotriene E4 [nucleus] | several | - | - | -
(No31) | 9.4162e-06 prot_Q56NI9 [extracellular] + pmet_HMR_1091 [nucleus] → acetyl-CoA [nucleus] + leukotriene E4 [nucleus] | several | - | - | -
(No32) | 9.4162e-06 prot_Q6UWP7 [extracellular] + pmet_HMR_1091 [nucleus] → acetyl-CoA [nucleus] + leukotriene E4 [nucleus] | several | - | - | -
(No33) | 0.00154321 prot_P61599 [extracellular] + pmet_HMR_1091 [nucleus] → acetyl-CoA [nucleus] + leukotriene E4 [nucleus] | several | - | - | -
(No35) | 9.4162e-06 prot_Q8IZN3 [extracellular] + pmet_HMR_1091 [nucleus] → acetyl-CoA [nucleus] + leukotriene E4 [nucleus] | several | - | - | -
(No38) | 9.4162e-06 prot_Q8IUH4 [extracellular] + pmet_HMR_1091 [nucleus] → acetyl-CoA [nucleus] + leukotriene E4 [nucleus] | several | - | - | -
(No42) | 9.4162e-06 prot_Q8IUH5 [extracellular] + pmet_HMR_1091 [nucleus] → acetyl-CoA [nucleus] + leukotriene E4 [nucleus] | several | - | - | -
(No45) | 9.4162e-06 prot_Q9NUE0 [extracellular] + pmet_HMR_1091 [nucleus] → acetyl-CoA [nucleus] + leukotriene E4 [nucleus] | several | - | - | -
(No1) | 0.0015753 prot_Q9H2F3 [extracellular] + pmet_HMR_1098 [cytosol] → 15-oxo-lipoxin A4 [cytosol] + H+ [cytosol] + NADPH [cytosol] | several | - | - | -
(No4) | 1.10668e-06 prot_Q8N4T8 [extracellular] + pmet_HMR_1098 [cytosol] → 15-oxo-lipoxin A4 [cytosol] + H+ [cytosol] + NADPH [cytosol] | several | - | - | -
(No5) | 1.10668e-06 prot_Q13363 [extracellular] + pmet_HMR_1098 [cytosol] → 15-oxo-lipoxin A4 [cytosol] + H+ [cytosol] + NADPH [cytosol] | several | - | - | -
(No6) | 1.10668e-06 prot_Q8NBN7 [extracellular] + pmet_HMR_1098 [cytosol] → 15-oxo-lipoxin A4 [cytosol] + H+ [cytosol] + NADPH [cytosol] | several | - | - | -
(No7) | 0.000548246 prot_Q9BUT1 [extracellular] + pmet_HMR_1098 [cytosol] → 15-oxo-lipoxin A4 [cytosol] + H+ [cytosol] + NADPH [cytosol] | several | - | - | -
(No9) | 1.10668e-06 prot_P80365 [extracellular] + pmet_HMR_1098 [cytosol] → 15-oxo-lipoxin A4 [cytosol] + H+ [cytosol] + NADPH [cytosol] | several | - | - | -
(No11) | 0.000182749 prot_Q04828 [extracellular] + pmet_HMR_1098 [cytosol] → 15-oxo-lipoxin A4 [cytosol] + H+ [cytosol] + NADPH [cytosol] | several | - | - | -
(No12) | 9.812e-07 prot_P11766 [extracellular] + pmet_HMR_1098 [cytosol] → 15-oxo-lipoxin A4 [cytosol] + H+ [cytosol] + NADPH [cytosol] | several | - | - | -
(No13) | 1.10668e-06 prot_O60218 [extracellular] + pmet_HMR_1098 [cytosol] → 15-oxo-lipoxin A4 [cytosol] + H+ [cytosol] + NADPH [cytosol] | several | - | - | -
(No14) | 4.78927e-05 prot_Q8NBQ5 [extracellular] + pmet_HMR_1098 [cytosol] → 15-oxo-lipoxin A4 [cytosol] + H+ [cytosol] + NADPH [cytosol] | several | - | - | -
(No16) | 4.78927e-05 prot_Q92506 [extracellular] + pmet_HMR_1098 [cytosol] → 15-oxo-lipoxin A4 [cytosol] + H+ [cytosol] + NADPH [cytosol] | several | - | - | -
(No18) | 1.10668e-06 prot_Q9HBH5 [extracellular] + pmet_HMR_1098 [cytosol] → 15-oxo-lipoxin A4 [cytosol] + H+ [cytosol] + NADPH [cytosol] | several | - | - | -
(No1) | 1.12918e-06 prot_Q9BTZ2 [extracellular] + pmet_HMR_1100 [cytosol] → 12-keto-LTB4 [cytosol] + H+ [cytosol] + NADH [cytosol] | several | - | - | -
(No2) | 1.12918e-06 prot_P16152 [extracellular] + pmet_HMR_1100 [cytosol] → 12-keto-LTB4 [cytosol] + H+ [cytosol] + NADH [cytosol] | several | - | - | -
(No1) | 1.12918e-06 prot_Q9BTZ2 [extracellular] + pmet_HMR_1101 [mitochondria] → 12-keto-LTB4 [mitochondria] + H+ [mitochondria] + NADH [mitochondria] | several | - | - | -
(No2) | 1.12918e-06 prot_P16152 [extracellular] + pmet_HMR_1101 [mitochondria] → 12-keto-LTB4 [mitochondria] + H+ [mitochondria] + NADH [mitochondria] | several | - | - | -
(No1) | 1.14312e-06 prot_Q9BTZ2 [extracellular] + pmet_HMR_1102 [mitochondria] → 12-keto-LTB4 [mitochondria] + H+ [mitochondria] + NADPH [mitochondria] | several | - | - | -
(No2) | 1.14312e-06 prot_P16152 [extracellular] + pmet_HMR_1102 [mitochondria] → 12-keto-LTB4 [mitochondria] + H+ [mitochondria] + NADPH [mitochondria] | several | - | - | -
(No1) | 1.12918e-06 prot_Q9BTZ2 [extracellular] + pmet_HMR_1103 [endoplasmic reticulum] → 12-keto-LTB4 [endoplasmic reticulum] + H+ [endoplasmic reticulum] + NADH [endoplasmic reticulum] | several | - | - | -
(No2) | 1.12918e-06 prot_P16152 [extracellular] + pmet_HMR_1103 [endoplasmic reticulum] → 12-keto-LTB4 [endoplasmic reticulum] + H+ [endoplasmic reticulum] + NADH [endoplasmic reticulum] | several | - | - | -
(No1) | 1.14312e-06 prot_Q9BTZ2 [extracellular] + pmet_HMR_1105 [peroxisome] → 12-keto-LTB4 [peroxisome] + H+ [peroxisome] + NADPH [peroxisome] | several | - | - | -
(No2) | 1.14312e-06 prot_P16152 [extracellular] + pmet_HMR_1105 [peroxisome] → 12-keto-LTB4 [peroxisome] + H+ [peroxisome] + NADPH [peroxisome] | several | - | - | -
(No1) | 1.12918e-06 prot_Q9BTZ2 [extracellular] + pmet_HMR_1106 [peroxisome] → 12-keto-LTB4 [peroxisome] + H+ [peroxisome] + NADH [peroxisome] | several | - | - | -
(No2) | 1.12918e-06 prot_P16152 [extracellular] + pmet_HMR_1106 [peroxisome] → 12-keto-LTB4 [peroxisome] + H+ [peroxisome] + NADH [peroxisome] | several | - | - | -
(No1) | 0.000606502 prot_Q9HBI6 [extracellular] + pmet_HMR_1107 [cytosol] → 12-oxo-20-hydroxy-LTB4 [cytosol] + H2O [cytosol] + NADP+ [cytosol] | several | - | - | -
(No1) | 0.000606502 prot_Q9HBI6 [extracellular] + pmet_HMR_1108 [endoplasmic reticulum] → 12-oxo-20-hydroxy-LTB4 [endoplasmic reticulum] + H2O [endoplasmic reticulum] + NADP+ [endoplasmic reticulum] | several | - | - | -
(No1) | 0.000606502 prot_Q9HBI6 [extracellular] + pmet_HMR_1109 [cytosol] → 12-oxo-20-dihydroxy-LTB4 [cytosol] + H2O [cytosol] + NADP+ [cytosol] | several | - | - | -
(No1) | 0.000606502 prot_Q9HBI6 [extracellular] + pmet_HMR_1110 [endoplasmic reticulum] → 12-oxo-20-dihydroxy-LTB4 [endoplasmic reticulum] + H2O [endoplasmic reticulum] + NADP+ [endoplasmic reticulum] | several | - | - | -
(No1) | 0.000606502 prot_Q9HBI6 [extracellular] + pmet_HMR_1111 [cytosol] → 12-oxo-20-trihydroxy-LTB4 [cytosol] + H2O [cytosol] + NADP+ [cytosol] | several | - | - | -
(No1) | 0.000606502 prot_Q9HBI6 [extracellular] + pmet_HMR_1112 [endoplasmic reticulum] → 12-oxo-20-trihydroxy-LTB4 [endoplasmic reticulum] + H2O [endoplasmic reticulum] + NADP+ [endoplasmic reticulum] | several | - | - | -
(No1) | 1.14312e-06 prot_Q9BTZ2 [extracellular] + pmet_HMR_1116 [cytosol] → 12-oxo-20-carboxy-LTB4 [cytosol] + H+ [cytosol] + NADPH [cytosol] | several | - | - | -
(No2) | 1.14312e-06 prot_P16152 [extracellular] + pmet_HMR_1116 [cytosol] → 12-oxo-20-carboxy-LTB4 [cytosol] + H+ [cytosol] + NADPH [cytosol] | several | - | - | -
(No1) | 1.14312e-06 prot_Q9BTZ2 [extracellular] + pmet_HMR_1117 [endoplasmic reticulum] → 12-oxo-20-carboxy-LTB4 [endoplasmic reticulum] + H+ [endoplasmic reticulum] + NADPH [endoplasmic reticulum] | several | - | - | -
(No2) | 1.14312e-06 prot_P16152 [extracellular] + pmet_HMR_1117 [endoplasmic reticulum] → 12-oxo-20-carboxy-LTB4 [endoplasmic reticulum] + H+ [endoplasmic reticulum] + NADPH [endoplasmic reticulum] | several | - | - | -
(No1) | 2.02758e-07 prot_P10620 [extracellular] + pmet_HMR_1119 [cytosol] → 12-oxo-c-LTB3 [cytosol] | several | - | - | -
(No3) | 2.02758e-07 prot_Q99735 [extracellular] + pmet_HMR_1119 [cytosol] → 12-oxo-c-LTB3 [cytosol] | several | - | - | -
(No4) | 2.02758e-07 prot_O43708 [extracellular] + pmet_HMR_1119 [cytosol] → 12-oxo-c-LTB3 [cytosol] | several | - | - | -
(No5) | 2.02758e-07 prot_P09488 [extracellular] + pmet_HMR_1119 [cytosol] → 12-oxo-c-LTB3 [cytosol] | several | - | - | -
(No6) | 2.02758e-07 prot_P21266 [extracellular] + pmet_HMR_1119 [cytosol] → 12-oxo-c-LTB3 [cytosol] | several | - | - | -
(No8) | 2.02758e-07 prot_P78417 [extracellular] + pmet_HMR_1119 [cytosol] → 12-oxo-c-LTB3 [cytosol] | several | - | - | -
(No9) | 2.02758e-07 prot_Q03013 [extracellular] + pmet_HMR_1119 [cytosol] → 12-oxo-c-LTB3 [cytosol] | several | - | - | -
(No10) | 2.02758e-07 prot_O15217 [extracellular] + pmet_HMR_1119 [cytosol] → 12-oxo-c-LTB3 [cytosol] | several | - | - | -
(No11) | 2.02758e-07 prot_Q9Y2Q3 [extracellular] + pmet_HMR_1119 [cytosol] → 12-oxo-c-LTB3 [cytosol] | several | - | - | -
(No12) | 2.02758e-07 prot_P28161 [extracellular] + pmet_HMR_1119 [cytosol] → 12-oxo-c-LTB3 [cytosol] | several | - | - | -
(No13) | 2.02758e-07 prot_P08263 [extracellular] + pmet_HMR_1119 [cytosol] → 12-oxo-c-LTB3 [cytosol] | several | - | - | -
(No1) | 2.02758e-07 prot_P10620 [extracellular] + pmet_HMR_1120 [mitochondria] → 12-oxo-c-LTB3 [mitochondria] | several | - | - | -
(No3) | 2.02758e-07 prot_Q99735 [extracellular] + pmet_HMR_1120 [mitochondria] → 12-oxo-c-LTB3 [mitochondria] | several | - | - | -
(No4) | 2.02758e-07 prot_O43708 [extracellular] + pmet_HMR_1120 [mitochondria] → 12-oxo-c-LTB3 [mitochondria] | several | - | - | -
(No5) | 2.02758e-07 prot_P09488 [extracellular] + pmet_HMR_1120 [mitochondria] → 12-oxo-c-LTB3 [mitochondria] | several | - | - | -
(No6) | 2.02758e-07 prot_P21266 [extracellular] + pmet_HMR_1120 [mitochondria] → 12-oxo-c-LTB3 [mitochondria] | several | - | - | -
(No8) | 2.02758e-07 prot_P78417 [extracellular] + pmet_HMR_1120 [mitochondria] → 12-oxo-c-LTB3 [mitochondria] | several | - | - | -
(No9) | 2.02758e-07 prot_Q03013 [extracellular] + pmet_HMR_1120 [mitochondria] → 12-oxo-c-LTB3 [mitochondria] | several | - | - | -
(No10) | 2.02758e-07 prot_O15217 [extracellular] + pmet_HMR_1120 [mitochondria] → 12-oxo-c-LTB3 [mitochondria] | several | - | - | -
(No11) | 2.02758e-07 prot_Q9Y2Q3 [extracellular] + pmet_HMR_1120 [mitochondria] → 12-oxo-c-LTB3 [mitochondria] | several | - | - | -
(No12) | 2.02758e-07 prot_P28161 [extracellular] + pmet_HMR_1120 [mitochondria] → 12-oxo-c-LTB3 [mitochondria] | several | - | - | -
(No13) | 2.02758e-07 prot_P08263 [extracellular] + pmet_HMR_1120 [mitochondria] → 12-oxo-c-LTB3 [mitochondria] | several | - | - | -
(No1) | 2.02758e-07 prot_P10620 [extracellular] + pmet_HMR_1121 [endoplasmic reticulum] → 12-oxo-c-LTB3 [endoplasmic reticulum] | several | - | - | -
(No3) | 2.02758e-07 prot_Q99735 [extracellular] + pmet_HMR_1121 [endoplasmic reticulum] → 12-oxo-c-LTB3 [endoplasmic reticulum] | several | - | - | -
(No4) | 2.02758e-07 prot_O43708 [extracellular] + pmet_HMR_1121 [endoplasmic reticulum] → 12-oxo-c-LTB3 [endoplasmic reticulum] | several | - | - | -
(No5) | 2.02758e-07 prot_P09488 [extracellular] + pmet_HMR_1121 [endoplasmic reticulum] → 12-oxo-c-LTB3 [endoplasmic reticulum] | several | - | - | -
(No6) | 2.02758e-07 prot_P21266 [extracellular] + pmet_HMR_1121 [endoplasmic reticulum] → 12-oxo-c-LTB3 [endoplasmic reticulum] | several | - | - | -
(No8) | 2.02758e-07 prot_P78417 [extracellular] + pmet_HMR_1121 [endoplasmic reticulum] → 12-oxo-c-LTB3 [endoplasmic reticulum] | several | - | - | -
(No9) | 2.02758e-07 prot_Q03013 [extracellular] + pmet_HMR_1121 [endoplasmic reticulum] → 12-oxo-c-LTB3 [endoplasmic reticulum] | several | - | - | -
(No10) | 2.02758e-07 prot_O15217 [extracellular] + pmet_HMR_1121 [endoplasmic reticulum] → 12-oxo-c-LTB3 [endoplasmic reticulum] | several | - | - | -
(No11) | 2.02758e-07 prot_Q9Y2Q3 [extracellular] + pmet_HMR_1121 [endoplasmic reticulum] → 12-oxo-c-LTB3 [endoplasmic reticulum] | several | - | - | -
(No12) | 2.02758e-07 prot_P28161 [extracellular] + pmet_HMR_1121 [endoplasmic reticulum] → 12-oxo-c-LTB3 [endoplasmic reticulum] | several | - | - | -
(No13) | 2.02758e-07 prot_P08263 [extracellular] + pmet_HMR_1121 [endoplasmic reticulum] → 12-oxo-c-LTB3 [endoplasmic reticulum] | several | - | - | -
(No1) | 2.02758e-07 prot_P10620 [extracellular] + pmet_HMR_1122 [peroxisome] → 12-oxo-c-LTB3 [peroxisome] | several | - | - | -
(No3) | 2.02758e-07 prot_Q99735 [extracellular] + pmet_HMR_1122 [peroxisome] → 12-oxo-c-LTB3 [peroxisome] | several | - | - | -
(No4) | 2.02758e-07 prot_O43708 [extracellular] + pmet_HMR_1122 [peroxisome] → 12-oxo-c-LTB3 [peroxisome] | several | - | - | -
(No5) | 2.02758e-07 prot_P09488 [extracellular] + pmet_HMR_1122 [peroxisome] → 12-oxo-c-LTB3 [peroxisome] | several | - | - | -
(No6) | 2.02758e-07 prot_P21266 [extracellular] + pmet_HMR_1122 [peroxisome] → 12-oxo-c-LTB3 [peroxisome] | several | - | - | -
(No8) | 2.02758e-07 prot_P78417 [extracellular] + pmet_HMR_1122 [peroxisome] → 12-oxo-c-LTB3 [peroxisome] | several | - | - | -
(No9) | 2.02758e-07 prot_Q03013 [extracellular] + pmet_HMR_1122 [peroxisome] → 12-oxo-c-LTB3 [peroxisome] | several | - | - | -
(No10) | 2.02758e-07 prot_O15217 [extracellular] + pmet_HMR_1122 [peroxisome] → 12-oxo-c-LTB3 [peroxisome] | several | - | - | -
(No11) | 2.02758e-07 prot_Q9Y2Q3 [extracellular] + pmet_HMR_1122 [peroxisome] → 12-oxo-c-LTB3 [peroxisome] | several | - | - | -
(No12) | 2.02758e-07 prot_P28161 [extracellular] + pmet_HMR_1122 [peroxisome] → 12-oxo-c-LTB3 [peroxisome] | several | - | - | -
(No13) | 2.02758e-07 prot_P08263 [extracellular] + pmet_HMR_1122 [peroxisome] → 12-oxo-c-LTB3 [peroxisome] | several | - | - | -
(No1) | 1.14312e-06 prot_Q9BTZ2 [extracellular] + pmet_HMR_1123 [cytosol] → 12-oxo-c-LTB3 [cytosol] + H+ [cytosol] + NADPH [cytosol] | several | - | - | -
(No2) | 1.14312e-06 prot_P16152 [extracellular] + pmet_HMR_1123 [cytosol] → 12-oxo-c-LTB3 [cytosol] + H+ [cytosol] + NADPH [cytosol] | several | - | - | -
(No1) | 1.14312e-06 prot_Q9BTZ2 [extracellular] + pmet_HMR_1124 [mitochondria] → 12-oxo-c-LTB3 [mitochondria] + H+ [mitochondria] + NADPH [mitochondria] | several | - | - | -
(No2) | 1.14312e-06 prot_P16152 [extracellular] + pmet_HMR_1124 [mitochondria] → 12-oxo-c-LTB3 [mitochondria] + H+ [mitochondria] + NADPH [mitochondria] | several | - | - | -
(No1) | 1.14312e-06 prot_Q9BTZ2 [extracellular] + pmet_HMR_1125 [peroxisome] → 12-oxo-c-LTB3 [peroxisome] + H+ [peroxisome] + NADPH [peroxisome] | several | - | - | -
(No2) | 1.14312e-06 prot_P16152 [extracellular] + pmet_HMR_1125 [peroxisome] → 12-oxo-c-LTB3 [peroxisome] + H+ [peroxisome] + NADPH [peroxisome] | several | - | - | -
(No1) | 0.000606502 prot_Q9HBI6 [extracellular] + pmet_HMR_1126 [cytosol] → 20-OH-LTB4 [cytosol] + H2O [cytosol] + NADP+ [cytosol] | several | - | - | -
(No1) | 0.000606502 prot_Q9HBI6 [extracellular] + pmet_HMR_1127 [mitochondria] → 20-OH-LTB4 [mitochondria] + H2O [mitochondria] + NADP+ [mitochondria] | several | - | - | -
(No1) | 0.000606502 prot_Q9HBI6 [extracellular] + pmet_HMR_1128 [endoplasmic reticulum] → 20-OH-LTB4 [endoplasmic reticulum] + H2O [endoplasmic reticulum] + NADP+ [endoplasmic reticulum] | several | - | - | -
(No2) | 0.000387417 prot_P28332 [extracellular] + pmet_HMR_1129 [cytosol] → 20-oxo-LTB4 [cytosol] + H+ [cytosol] + NADH [cytosol] | several | - | - | -
(No3) | 1.52877e-07 prot_P11766 [extracellular] + pmet_HMR_1129 [cytosol] → 20-oxo-LTB4 [cytosol] + H+ [cytosol] + NADH [cytosol] | several | - | - | -
(No4) | 0.000387417 prot_P08319 [extracellular] + pmet_HMR_1129 [cytosol] → 20-oxo-LTB4 [cytosol] + H+ [cytosol] + NADH [cytosol] | several | - | - | -
(No2) | 0.000387417 prot_P28332 [extracellular] + pmet_HMR_1130 [mitochondria] → 20-oxo-LTB4 [mitochondria] + H+ [mitochondria] + NADH [mitochondria] | several | - | - | -
(No3) | 1.52877e-07 prot_P11766 [extracellular] + pmet_HMR_1130 [mitochondria] → 20-oxo-LTB4 [mitochondria] + H+ [mitochondria] + NADH [mitochondria] | several | - | - | -
(No4) | 0.000387417 prot_P08319 [extracellular] + pmet_HMR_1130 [mitochondria] → 20-oxo-LTB4 [mitochondria] + H+ [mitochondria] + NADH [mitochondria] | several | - | - | -
(No2) | 0.000387417 prot_P28332 [extracellular] + pmet_HMR_1131 [endoplasmic reticulum] → 20-oxo-LTB4 [endoplasmic reticulum] + H+ [endoplasmic reticulum] + NADH [endoplasmic reticulum] | several | - | - | -
(No3) | 1.52877e-07 prot_P11766 [extracellular] + pmet_HMR_1131 [endoplasmic reticulum] → 20-oxo-LTB4 [endoplasmic reticulum] + H+ [endoplasmic reticulum] + NADH [endoplasmic reticulum] | several | - | - | -
(No4) | 0.000387417 prot_P08319 [extracellular] + pmet_HMR_1131 [endoplasmic reticulum] → 20-oxo-LTB4 [endoplasmic reticulum] + H+ [endoplasmic reticulum] + NADH [endoplasmic reticulum] | several | - | - | -
(No1) | 1.15741e-06 prot_P51648 [extracellular] + pmet_HMR_1132 [cytosol] → 20-oxo-LTB4 [cytosol] + H2O [cytosol] + NAD+ [cytosol] | several | - | - | -
(No2) | 1.15741e-06 prot_P05091 [extracellular] + pmet_HMR_1132 [cytosol] → 20-oxo-LTB4 [cytosol] + H2O [cytosol] + NAD+ [cytosol] | several | - | - | -
(No3) | 1.15741e-06 prot_P30837 [extracellular] + pmet_HMR_1132 [cytosol] → 20-oxo-LTB4 [cytosol] + H2O [cytosol] + NAD+ [cytosol] | several | - | - | -
(No4) | 1.15741e-06 prot_P49189 [extracellular] + pmet_HMR_1132 [cytosol] → 20-oxo-LTB4 [cytosol] + H2O [cytosol] + NAD+ [cytosol] | several | - | - | -
(No5) | 1.15741e-06 prot_P49419 [extracellular] + pmet_HMR_1132 [cytosol] → 20-oxo-LTB4 [cytosol] + H2O [cytosol] + NAD+ [cytosol] | several | - | - | -
(No1) | 1.15741e-06 prot_P51648 [extracellular] + pmet_HMR_1133 [mitochondria] → 20-oxo-LTB4 [mitochondria] + H2O [mitochondria] + NAD+ [mitochondria] | several | - | - | -
(No2) | 1.15741e-06 prot_P05091 [extracellular] + pmet_HMR_1133 [mitochondria] → 20-oxo-LTB4 [mitochondria] + H2O [mitochondria] + NAD+ [mitochondria] | several | - | - | -
(No3) | 1.15741e-06 prot_P30837 [extracellular] + pmet_HMR_1133 [mitochondria] → 20-oxo-LTB4 [mitochondria] + H2O [mitochondria] + NAD+ [mitochondria] | several | - | - | -
(No4) | 1.15741e-06 prot_P49189 [extracellular] + pmet_HMR_1133 [mitochondria] → 20-oxo-LTB4 [mitochondria] + H2O [mitochondria] + NAD+ [mitochondria] | several | - | - | -
(No5) | 1.15741e-06 prot_P49419 [extracellular] + pmet_HMR_1133 [mitochondria] → 20-oxo-LTB4 [mitochondria] + H2O [mitochondria] + NAD+ [mitochondria] | several | - | - | -
(No1) | 1.15741e-06 prot_P51648 [extracellular] + pmet_HMR_1134 [endoplasmic reticulum] → 20-oxo-LTB4 [endoplasmic reticulum] + H2O [endoplasmic reticulum] + NAD+ [endoplasmic reticulum] | several | - | - | -
(No2) | 1.15741e-06 prot_P05091 [extracellular] + pmet_HMR_1134 [endoplasmic reticulum] → 20-oxo-LTB4 [endoplasmic reticulum] + H2O [endoplasmic reticulum] + NAD+ [endoplasmic reticulum] | several | - | - | -
(No3) | 1.15741e-06 prot_P30837 [extracellular] + pmet_HMR_1134 [endoplasmic reticulum] → 20-oxo-LTB4 [endoplasmic reticulum] + H2O [endoplasmic reticulum] + NAD+ [endoplasmic reticulum] | several | - | - | -
(No4) | 1.15741e-06 prot_P49189 [extracellular] + pmet_HMR_1134 [endoplasmic reticulum] → 20-oxo-LTB4 [endoplasmic reticulum] + H2O [endoplasmic reticulum] + NAD+ [endoplasmic reticulum] | several | - | - | -
(No5) | 1.15741e-06 prot_P49419 [extracellular] + pmet_HMR_1134 [endoplasmic reticulum] → 20-oxo-LTB4 [endoplasmic reticulum] + H2O [endoplasmic reticulum] + NAD+ [endoplasmic reticulum] | several | - | - | -
(No1) | 0.000606502 prot_Q9HBI6 [extracellular] + pmet_HMR_1137 [cytosol] → 20-dihydroxy-LTB4 [cytosol] + H2O [cytosol] + NADP+ [cytosol] | several | - | - | -
(No1) | 0.000606502 prot_Q9HBI6 [extracellular] + pmet_HMR_1138 [endoplasmic reticulum] → 20-dihydroxy-LTB4 [endoplasmic reticulum] + H2O [endoplasmic reticulum] + NADP+ [endoplasmic reticulum] | several | - | - | -
(No1) | 0.000606502 prot_Q9HBI6 [extracellular] + pmet_HMR_1139 [cytosol] → 20-trihydroxy-LTB4 [cytosol] + H2O [cytosol] + NADP+ [cytosol] | several | - | - | -
(No1) | 0.000606502 prot_Q9HBI6 [extracellular] + pmet_HMR_1140 [endoplasmic reticulum] → 20-trihydroxy-LTB4 [endoplasmic reticulum] + H2O [endoplasmic reticulum] + NADP+ [endoplasmic reticulum] | several | - | - | -
(No1) | 1.55183e-06 prot_Q9BTZ2 [extracellular] + pmet_HMR_1146 [cytosol] → 6-trans-LTB4 [cytosol] + NADP+ [cytosol] | several | - | - | -
(No2) | 1.55183e-06 prot_P16152 [extracellular] + pmet_HMR_1146 [cytosol] → 6-trans-LTB4 [cytosol] + NADP+ [cytosol] | several | - | - | -
(No1) | 1.55183e-06 prot_Q9BTZ2 [extracellular] + pmet_HMR_1147 [mitochondria] → 6-trans-LTB4 [mitochondria] + NADP+ [mitochondria] | several | - | - | -
(No2) | 1.55183e-06 prot_P16152 [extracellular] + pmet_HMR_1147 [mitochondria] → 6-trans-LTB4 [mitochondria] + NADP+ [mitochondria] | several | - | - | -
(No1) | 1.55183e-06 prot_Q9BTZ2 [extracellular] + pmet_HMR_1148 [peroxisome] → 6-trans-LTB4 [peroxisome] + NADP+ [peroxisome] | several | - | - | -
(No2) | 1.55183e-06 prot_P16152 [extracellular] + pmet_HMR_1148 [peroxisome] → 6-trans-LTB4 [peroxisome] + NADP+ [peroxisome] | several | - | - | -
(No3) | 5.31632e-06 prot_P11511 [extracellular] + pmet_HMR_1149 [cytosol] → 6,7-dihydro-5-oxo-LTB4 [cytosol] + NADP+ [cytosol] | several | - | - | -
(No4) | 2.17865e-05 prot_P04798 [extracellular] + pmet_HMR_1149 [cytosol] → 6,7-dihydro-5-oxo-LTB4 [cytosol] + NADP+ [cytosol] | several | - | - | -
(No7) | 0.000606502 prot_Q9HBI6 [extracellular] + pmet_HMR_1149 [cytosol] → 6,7-dihydro-5-oxo-LTB4 [cytosol] + NADP+ [cytosol] | several | - | - | -
(No8) | 2.17865e-05 prot_Q9HCS2 [extracellular] + pmet_HMR_1149 [cytosol] → 6,7-dihydro-5-oxo-LTB4 [cytosol] + NADP+ [cytosol] | several | - | - | -
(No3) | 5.31632e-06 prot_P11511 [extracellular] + pmet_HMR_1150 [mitochondria] → 6,7-dihydro-5-oxo-LTB4 [mitochondria] + NADP+ [mitochondria] | several | - | - | -
(No4) | 2.17865e-05 prot_P04798 [extracellular] + pmet_HMR_1150 [mitochondria] → 6,7-dihydro-5-oxo-LTB4 [mitochondria] + NADP+ [mitochondria] | several | - | - | -
(No7) | 0.000606502 prot_Q9HBI6 [extracellular] + pmet_HMR_1150 [mitochondria] → 6,7-dihydro-5-oxo-LTB4 [mitochondria] + NADP+ [mitochondria] | several | - | - | -
(No8) | 2.17865e-05 prot_Q9HCS2 [extracellular] + pmet_HMR_1150 [mitochondria] → 6,7-dihydro-5-oxo-LTB4 [mitochondria] + NADP+ [mitochondria] | several | - | - | -
(No3) | 5.31632e-06 prot_P11511 [extracellular] + pmet_HMR_1151 [endoplasmic reticulum] → 6,7-dihydro-5-oxo-LTB4 [endoplasmic reticulum] + NADP+ [endoplasmic reticulum] | several | - | - | -
(No4) | 2.17865e-05 prot_P04798 [extracellular] + pmet_HMR_1151 [endoplasmic reticulum] → 6,7-dihydro-5-oxo-LTB4 [endoplasmic reticulum] + NADP+ [endoplasmic reticulum] | several | - | - | -
(No7) | 0.000606502 prot_Q9HBI6 [extracellular] + pmet_HMR_1151 [endoplasmic reticulum] → 6,7-dihydro-5-oxo-LTB4 [endoplasmic reticulum] + NADP+ [endoplasmic reticulum] | several | - | - | -
(No8) | 2.17865e-05 prot_Q9HCS2 [extracellular] + pmet_HMR_1151 [endoplasmic reticulum] → 6,7-dihydro-5-oxo-LTB4 [endoplasmic reticulum] + NADP+ [endoplasmic reticulum] | several | - | - | -
(No3) | 5.31632e-06 prot_P11511 [extracellular] + pmet_HMR_1152 [peroxisome] → 6,7-dihydro-5-oxo-LTB4 [peroxisome] + NADP+ [peroxisome] | several | - | - | -
(No4) | 2.17865e-05 prot_P04798 [extracellular] + pmet_HMR_1152 [peroxisome] → 6,7-dihydro-5-oxo-LTB4 [peroxisome] + NADP+ [peroxisome] | several | - | - | -
(No7) | 0.000606502 prot_Q9HBI6 [extracellular] + pmet_HMR_1152 [peroxisome] → 6,7-dihydro-5-oxo-LTB4 [peroxisome] + NADP+ [peroxisome] | several | - | - | -
(No8) | 2.17865e-05 prot_Q9HCS2 [extracellular] + pmet_HMR_1152 [peroxisome] → 6,7-dihydro-5-oxo-LTB4 [peroxisome] + NADP+ [peroxisome] | several | - | - | -
(No3) | 5.31632e-06 prot_P11511 [extracellular] + pmet_HMR_1153 [cytosol] → 6,7-dihydro-LTB4 [cytosol] + NADP+ [cytosol] | several | - | - | -
(No4) | 2.17865e-05 prot_P04798 [extracellular] + pmet_HMR_1153 [cytosol] → 6,7-dihydro-LTB4 [cytosol] + NADP+ [cytosol] | several | - | - | -
(No7) | 0.000606502 prot_Q9HBI6 [extracellular] + pmet_HMR_1153 [cytosol] → 6,7-dihydro-LTB4 [cytosol] + NADP+ [cytosol] | several | - | - | -
(No8) | 2.17865e-05 prot_Q9HCS2 [extracellular] + pmet_HMR_1153 [cytosol] → 6,7-dihydro-LTB4 [cytosol] + NADP+ [cytosol] | several | - | - | -
(No3) | 5.31632e-06 prot_P11511 [extracellular] + pmet_HMR_1154 [mitochondria] → 6,7-dihydro-LTB4 [mitochondria] + NADP+ [mitochondria] | several | - | - | -

Subsystem: Transport